L-leucine degradation IV (Stickland reaction) in an organism or community that the file does not name
Subsystem of filtered-Reactions.tbl (DriesClose/Validation-PaRMMoSaHN), a genome-scale metabolic model of an organism or community that the file does not name. It holds 3 reactions and 1 gene.

reaction | equation | compartment | EC | gene rule | PMID
rxn00806_c0: L-Leucine:2-oxoglutarate aminotransferase | 2-Oxoglutarate + L-Leucine <-> L-Glutamate + 4MOP | cytosol | 2.6.1.42 | KDHFCO_06155 | -
rxn00903_c0: L-Valine:2-oxoglutarate aminotransferase | 2-Oxoglutarate + L-Valine <-> L-Glutamate + 3-Methyl-2-oxobutanoate | cytosol | 2.6.1.42 | KDHFCO_06155 | -
rxn01575_c0: L-Isoleucine:2-oxoglutarate aminotransferase | 2-Oxoglutarate + L-Isoleucine <-> L-Glutamate + 3MOP | cytosol | 2.6.1.42 | KDHFCO_06155 | -